Chlorocyclohexane and chlorobenzene degradation in Asticcacaulis excentricus (strain ATCC 15261 / DSM 4724 / VKM B-1370 / CB 48)
Subsystem of Path2Models BMID000000141197, a genome-scale metabolic model of Asticcacaulis excentricus (strain ATCC 15261 / DSM 4724 / VKM B-1370 / CB 48). It holds 8 reactions and 8 genes.
The model assigns no subsystems; reactions are grouped by the KEGG pathway of their KEGG reaction, so a group may be only a fragment of its pathway. Arrows are two-way because the pipeline did not curate directions.

- H2O + trans-dienelactone ⇌ H(+) + maleylacetate in the intracellular. 4-carboxymethylenebut-2-en-4-olide lactonohydrolase (EC 3.1.1.45), encoded by Astex_0055 or Astex_2374 or Astex_2737 or MetaCyc_GJ7A_652_MONOMER or MetaCyc_GJ7A_2778_MONOMER or MetaCyc_GJ7A_55_MONOMER or MetaCyc_GJ7A_2402_MONOMER.
- H2O + 4-carboxylatomethylenebut-2-en-4-olide ⇌ H(+) + maleylacetate in the intracellular. 4-Carboxymethylenebut-2-en-4-olide lactonohydrolase (EC 3.1.1.45), encoded by Astex_0055 or Astex_2374 or Astex_2737 or MetaCyc_GJ7A_652_MONOMER or MetaCyc_GJ7A_2778_MONOMER or MetaCyc_GJ7A_55_MONOMER or MetaCyc_GJ7A_2402_MONOMER.
- H2O + 2,5-dichloro-trans-dienelactone ⇌ H(+) + 2,5-dichloro-4-oxohex-2-enedioate(2-) in the intracellular. 4-carboxymethylenebut-2-en-4-olide lactonohydrolase (EC 3.1.1.45), encoded by Astex_0055 or Astex_2374 or Astex_2737.
- H2O + cis-2-chloro-4-carboxylatomethylenebut-2-en-1,4-olide ⇌ H(+) + 2-chloromaleylacetate in the intracellular. R05511 (EC 3.1.1.45), encoded by Astex_0055 or Astex_2374 or Astex_2737.
- H2O + protoanemonin ⇌ H(+) + cis-Acetylacrylate in the intracellular. Protoanemonin lactonohydrolase (EC 3.1.1.45), encoded by Astex_0055 or Astex_2374 or Astex_2737.
- H2O + 2,3,5-Trichlorodienelactone ⇌ H(+) + 2,3,5-trichloromaleylacetic acid in the intracellular. 2,3,5-trichlorodienelactone lactonohydrolase (EC 3.1.1.45), encoded by Astex_0055 or Astex_2374 or Astex_2737.
- H(+) + NADH(2-) + benzene + dioxygen ⇌ cis-1,2-dihydrobenzene-1,2-diol + NAD(+) in the intracellular. benzene,NADH:oxygene 1,2-oxidoreductase (EC 1.14.12.3), encoded by Astex_1521.
- H2O + Cl(-) + 5-chlorohydroxyquinol + 2 NAD(+) ⇌ H(+) + 2 NADH(2-) + 2,5-dichloro-p-quinol + dioxygen in the intracellular. R05446 (EC 1.14.13.-), encoded by Astex_1521.

Genes: Astex_0055, Astex_2374, Astex_2737, MetaCyc_GJ7A_652_MONOMER, MetaCyc_GJ7A_2778_MONOMER, MetaCyc_GJ7A_55_MONOMER, MetaCyc_GJ7A_2402_MONOMER, Astex_1521